1283.78 (emmamglass/ProbioticsAndWomensHealth): D-Glutamine and D-glutamate metabolism
Organism: Staphylococcus haemolyticus
3 reactions and 4 genes.
The model file names no subsystems; reactions are grouped by the subsystem or pathway that their identifiers have in BiGG, VMH, KEGG or MetaCyc, so a group may be only a fragment of its pathway.
Gene identifiers with a prefix, such as metz:METMT2_0819, appear to be sequence matches in KEGG and can belong to other species.

- ATP + L-Alanine + UDP-MurNAc → ADP + Phosphate + H+ + UDP-N-acetylmuramoyl-L-alanine in the cytosol. UDP-N-acetylmuramate:L-alanine ligase (ADP-forming) (EC 6.3.2.8), encoded by metz:METMT2_0819 or sha:SH1182.
- UDP-N-acetylmuramoyl-L-alanine + D-Glutamate + ATP → UDP-N-acetylmuramoyl-L-alanyl-D-glutamate + ADP + Phosphate + H+ in the cytosol. UDP-N-acetylmuramoyl-L-alanine:D-glutamate ligase(ADP-forming) (EC 6.3.2.9), encoded by sha:SH1732.
- L-Glutamate ⇌ D-Glutamate in the cytosol. Glutamate Racemase (EC 5.1.1.3), encoded by sha:SH1811.